Generic genome-scale metabolic model of Homo sapiens (QuantitativeBiology/ai-hackathon-humangem): Transport reactions (part 10 of 22)
Organism: Homo sapiens
4018 reactions and 538 genes.

- THF [cytosol] <=> THF [mitochondria]. transport of THF (cytosol to mitochondria), no gene assigned.
- THF [cytosol] <=> THF [lysosome]. transport of THF (cytosol to lysosome), no gene assigned.
- taurocholate [extracellular] <=> taurocholate [cytosol]. Bile Acid Intracellular Transport (EC 6.2.1.5), no gene assigned.
- taurocholate [peroxisome] <=> taurocholate [cytosol]. Bile Acid Intracellular Transport (EC 3.2.1.26), no gene assigned.
- prostaglandin G2 [cytosol] <=> prostaglandin G2 [endoplasmic reticulum]. transport of prostaglandin G2 (cytosol to endoplasmic reticulum), no gene assigned.
- prostaglandin G2 [cytosol] <=> prostaglandin G2 [extracellular]. transport of prostaglandin G2 (cytosol to extracellular), encoded by SLC22A10. PMID 12883891, 12856180, 11023036, 1554704, 18021224, 4553030, 793184, 8725559, 8781017, 12739169.
- prostaglandin F2beta [cytosol] <=> prostaglandin F2beta [extracellular]. transport of prostaglandin F2beta (cytosol to extracellular), encoded by SLC22A10. PMID 12883891, 12856180, 11023036, 1554704, 18021224, 4553030, 793184, 8725559, 8781017, 12739169.
- prostaglandin F1alpha [cytosol] <=> prostaglandin F1alpha [extracellular]. transport of prostaglandin F1alpha (cytosol to extracellular), encoded by SLC22A10. PMID 12883891, 12856180, 11023036, 1554704, 18021224, 4553030, 793184, 8725559, 8781017, 12739169.
- prostaglandin E3 [cytosol] <=> prostaglandin E3 [extracellular]. transport of prostaglandin E3 (cytosol to extracellular), no gene assigned. PMID 12883891, 12856180, 11023036, 1554704, 18021224, 4553030, 793184, 8725559, 8781017, 12739169.
- L-lactate [extracellular] + prostaglandin E3 [cytosol] <=> L-lactate [cytosol] + prostaglandin E3 [extracellular]. Transport of Prostaglandin E3, Lactate Antiport, no gene assigned. PMID 11997326.
- L-lactate [cytosol] => L-lactate [mitochondria]. Transport of L-Lactate via Diffusion, Mitochondrial (EC 2.3.1.21), no gene assigned. PMID 12096044, 16126913, 9733774.
- H+ [cytosol] + L-lactate [cytosol] <=> H+ [mitochondria] + L-lactate [mitochondria]. transport of L-lactate (cytosol to mitochondria), encoded by SLC16A1. PMID 12811560, 18305372.
- H+ [cytosol] + L-lactate [cytosol] <=> H+ [peroxisome] + L-lactate [peroxisome]. transport of L-lactate (cytosol to peroxisome), encoded by SLC16A1. PMID 12739169, 18305372.
- L-lactate [peroxisome] => L-lactate [cytosol]. Lactate Transport, encoded by PXMP2. PMID 17173541, 19352492. PXMP2 forms a non-selective pore in the peroxisomal membrane; Pxmp2-/- mice keep part of this permeability (PMID:19352492)
- H+ [extracellular] + L-lactate [extracellular] <=> H+ [cytosol] + L-lactate [cytosol]. transport of L-lactate (cytosol to extracellular), encoded by SLC16A8 or SLC16A7 or SLC16A3 or SLC16A1 or SLC16A4 or SLC16A5. PMID 12739169, 18305372, 11101640, 23935841, 31719150.
- L-lactate [cytosol] + pyruvate [extracellular] <=> L-lactate [extracellular] + pyruvate [cytosol]. transport of L-lactate and pyruvate (cytosol to extracellular), encoded by SLC16A8 or SLC16A7 or SLC16A3 or SLC16A1 or SLC16A4 or SLC16A5. PMID 12739169.
- formate [extracellular] + L-lactate [cytosol] <=> formate [cytosol] + L-lactate [extracellular]. transport of formate and L-lactate (cytosol to extracellular), encoded by SLC16A8 or SLC16A7 or SLC16A3 or SLC16A1 or SLC16A4 or SLC16A5. PMID 12739169.
- formate [cytosol] <=> formate [endoplasmic reticulum]. transport of formate (cytosol to endoplasmic reticulum), encoded by SLC19A1. PMID 11300510, 16171773, 18288723, 3768436, 911815.
- formate [cytosol] <=> formate [mitochondria]. transport of formate (cytosol to mitochondria), encoded by SLC19A1. PMID 11300510, 16171773, 18288723, 3768436, 911815.
- formate [cytosol] + pyruvate [extracellular] <=> formate [extracellular] + pyruvate [cytosol]. transport of formate and pyruvate (cytosol to extracellular), encoded by SLC16A8 or SLC16A7 or SLC16A1 or SLC16A4 or SLC16A5. PMID 12739169.
- formate [cytosol] + propanoate [extracellular] <=> formate [extracellular] + propanoate [cytosol]. transport of formate and propanoate (cytosol to extracellular), encoded by SLC16A1 or SLC16A4 or SLC16A5. PMID 12739169.
- butyrate [cytosol] + formate [extracellular] <=> butyrate [extracellular] + formate [cytosol]. transport of butyrate and formate (cytosol to extracellular), encoded by SLC16A4 or SLC16A5. PMID 12739169.
- butyrate [cytosol] + propanoate [extracellular] <=> butyrate [extracellular] + propanoate [cytosol]. transport of butyrate and propanoate (cytosol to extracellular), encoded by SLC16A7 or SLC16A1 or SLC16A4 or SLC16A5. PMID 12739169.
- butyrate [extracellular] + L-lactate [cytosol] <=> butyrate [cytosol] + L-lactate [extracellular]. transport of butyrate and L-lactate (cytosol to extracellular), encoded by SLC16A8 or SLC16A7 or SLC16A3 or SLC16A1 or SLC16A4 or SLC16A5. PMID 12739169.
- butyrate [cytosol] + retinoate [extracellular] <=> butyrate [extracellular] + retinoate [cytosol]. transport of butyrate and retinoate (cytosol to extracellular), encoded by SLC16A4 or SLC16A5. PMID 12739169.
- butyrate [extracellular] + Na+ [extracellular] <=> butyrate [cytosol] + Na+ [cytosol]. Butyrate Transport by Smct1, encoded by SLC5A8.
- butyrate [extracellular] + H+ [extracellular] <=> butyrate [cytosol] + H+ [cytosol]. Butyrate Transport via Proton Symport, Reversible, encoded by SLC16A1. PMID 10510291, 11827462, 12739169, 7835905, 8476015, 9508842, 9649795, 9824713.
- formate [cytosol] + retinoate [extracellular] <=> formate [extracellular] + retinoate [cytosol]. transport of formate and retinoate (cytosol to extracellular), encoded by SLC16A4 or SLC16A5. PMID 12739169.
- propanoate [cytosol] + retinoate [extracellular] <=> propanoate [extracellular] + retinoate [cytosol]. transport of propanoate and retinoate (cytosol to extracellular), encoded by SLC16A8 or SLC16A4 or SLC16A5. PMID 12739169.
- propanoate [extracellular] => propanoate [cytosol]. Propionate Transport, Diffusion, no gene assigned. PMID 8135845.
- propanoate [cytosol] => propanoate [mitochondria]. Propionate Transport, Diffusion, no gene assigned. PMID 8135845.
- propanoate [cytosol] + pyruvate [extracellular] <=> propanoate [extracellular] + pyruvate [cytosol]. transport of propanoate and pyruvate (cytosol to extracellular), encoded by SLC16A8 or SLC16A7 or SLC16A3 or SLC16A1 or SLC16A4 or SLC16A5. PMID 12739169.
- L-lactate [cytosol] + propanoate [extracellular] <=> L-lactate [extracellular] + propanoate [cytosol]. transport of L-lactate and propanoate (cytosol to extracellular), encoded by SLC16A8 or SLC16A7 or SLC16A3 or SLC16A1 or SLC16A4 or SLC16A5. PMID 12739169.
- L-lactate [cytosol] + retinoate [extracellular] <=> L-lactate [extracellular] + retinoate [cytosol]. transport of L-lactate and retinoate (cytosol to extracellular), encoded by SLC16A8 or SLC16A7 or SLC16A3 or SLC16A1 or SLC16A4 or SLC16A5. PMID 12739169.
- L-lactate [extracellular] + Na+ [extracellular] => L-lactate [cytosol] + Na+ [cytosol]. transport of L-lactate (cytosol to extracellular), encoded by SLC5A8.
- L-lactate [cytosol] + urate [extracellular] => L-lactate [extracellular] + urate [cytosol]. transport of L-lactate and urate (cytosol to extracellular), encoded by SLC22A12.
- 15-keto-prostaglandin F2alpha [cytosol] + L-lactate [extracellular] <=> 15-keto-prostaglandin F2alpha [extracellular] + L-lactate [cytosol]. Transport of 15-Keto-Prostaglandin F2A, Lactate Antiport (EC 3.1.1.4), no gene assigned. PMID 11997326.
- L-lactate [extracellular] + prostaglandin A2 [cytosol] <=> L-lactate [cytosol] + prostaglandin A2 [extracellular]. Transport of Prostaglandin A2, Lactate Antiport, no gene assigned. PMID 11997326.
- L-lactate [extracellular] + prostaglandin J2 [cytosol] <=> L-lactate [cytosol] + prostaglandin J2 [extracellular]. Transport of Prostaglandin J2, Lactate Antiport, no gene assigned. PMID 11997326.
- 6-oxo-prostaglandin F1alpha [cytosol] + L-lactate [extracellular] <=> 6-oxo-prostaglandin F1alpha [extracellular] + L-lactate [cytosol]. Transport of 6-Oxo-Prostaglandin F1Alpha, Lactate Antiport, no gene assigned. PMID 11997326.
- 15-deoxy-delta-12,14-PGD2 [cytosol] + L-lactate [extracellular] <=> 15-deoxy-delta-12,14-PGD2 [extracellular] + L-lactate [cytosol]. Transport of 15-Deoxy-Pgd2, Antiport with Lactate, no gene assigned. PMID 11997326.
- prostaglandin J2 [cytosol] <=> prostaglandin J2 [extracellular]. Transport of Prostaglandin J2, Diffusion, no gene assigned.
- prostaglandin A2 [cytosol] <=> prostaglandin A2 [extracellular]. transport of prostaglandin A2 (cytosol to extracellular), no gene assigned. PMID 12883891, 12856180, 11023036, 1554704, 18021224, 4553030, 793184, 8725559, 8781017, 12739169.
- ATP [cytosol] + H2O [cytosol] + urate [cytosol] => ADP [cytosol] + H+ [cytosol] + Pi [cytosol] + urate [extracellular]. transport of urate (cytosol to extracellular), encoded by ABCC4. PMID 16586096.
- urate [extracellular] => urate [cytosol]. transport of urate (cytosol to extracellular), encoded by SLC2A9.
- retinoate [cytosol] <=> retinoate [extracellular]. transport of retinoate (cytosol to extracellular), no gene assigned.
- retinoate [cytosol] => retinoate [endoplasmic reticulum]. transport of retinoate (cytosol to endoplasmic reticulum), no gene assigned.
- Na+ [extracellular] + propanoate [extracellular] <=> Na+ [cytosol] + propanoate [cytosol]. Propionate Transport by Smct1, encoded by SLC5A8.
- Na+ [extracellular] + pyruvate [extracellular] <=> Na+ [cytosol] + pyruvate [cytosol]. Pyruvate Transport by Smct1, encoded by SLC5A8.
- chloride [extracellular] + 2 formate [cytosol] => chloride [cytosol] + 2 formate [extracellular]. transport of chloride and formate (cytosol to extracellular), encoded by SLC26A4.
- 2 chloride [extracellular] + formate [cytosol] => 2 chloride [cytosol] + formate [extracellular]. transport of chloride and formate (cytosol to extracellular), encoded by SLC26A6.
- formate [cytosol] <=> formate [nucleus]. transport of formate (cytosol to nucleus), no gene assigned.
- prostaglandin E3 [nucleus] <=> prostaglandin E3 [cytosol]. Transport of Prostaglandin E3, Intracellular, no gene assigned.
- prostaglandin D3 [cytosol] <=> prostaglandin D3 [extracellular]. transport of prostaglandin D3 (cytosol to extracellular), encoded by SLC22A10. PMID 12883891, 12856180, 11023036, 1554704, 18021224, 4553030, 793184, 8725559, 8781017, 12739169.
- arachidonate [extracellular] + Na+ [extracellular] => arachidonate [cytosol] + Na+ [cytosol]. transport of arachidonate (cytosol to extracellular) (EC 6.2.1.-), encoded by SLC27A6 or SLC27A1 or SLC27A3 or SLC27A4.
- arachidonate [extracellular] + ATP [cytosol] + CoA [cytosol] => AMP [cytosol] + arachidonoyl-CoA [cytosol] + PPi [cytosol]. Arachidonate (N-C18:1) Transport by FATP, encoded by SLC27A1 or SLC27A4.
- arachidonoyl-CoA [cytosol] <=> arachidonoyl-CoA [peroxisome]. Fatty Acid Intracellular Transport (EC 2.3.1.21), no gene assigned.
- arachidonoyl-CoA [cytosol] + ATP [cytosol] + H2O [cytosol] => ADP [cytosol] + arachidonoyl-CoA [peroxisome] + H+ [cytosol] + Pi [cytosol]. transport of arachidonyl-CoA (cytosol to peroxisome), encoded by IDH3G or PDZD4 or ABCD1 or PNCK or BCAP31. PMID 18619829.
- 2 chloride [extracellular] + Na+ [extracellular] + NH4+ [extracellular] => 2 chloride [cytosol] + Na+ [cytosol] + NH4+ [cytosol]. transport of chloride (cytosol to extracellular), encoded by SLC12A2 or SLC12A1.
- chloride [extracellular] + NH4+ [extracellular] => chloride [cytosol] + NH4+ [cytosol]. transport of chloride (cytosol to extracellular), encoded by SLC12A7 or SLC12A4 or SLC12A6.
- chloride [extracellular] + iodide [cytosol] => chloride [cytosol] + iodide [extracellular]. transport of chloride and iodide (cytosol to extracellular), encoded by SLC26A4. PMID 15155570, 18565999.
- iodide [extracellular] + 2 Na+ [extracellular] => iodide [cytosol] + 2 Na+ [cytosol]. transport of iodide (cytosol to extracellular), encoded by SLC5A5. PMID 9341168, 12488351.
- iodide [cytosol] <=> iodide [endoplasmic reticulum]. transport of iodide (cytosol to endoplasmic reticulum), no gene assigned.
- iodide [cytosol] => iodide [extracellular]. transport of iodide (cytosol to extracellular), encoded by SLC5A8.
- chloride [extracellular] + guanidinoacetate [extracellular] + 2 Na+ [extracellular] => chloride [cytosol] + guanidinoacetate [cytosol] + 2 Na+ [cytosol]. Transport of Guanidinoacetic Acid, no gene assigned.
- guanidinoacetate [extracellular] <=> guanidinoacetate [cytosol]. Transport of Guanidinoacetic Acid, no gene assigned.
- beta-alanine [extracellular] + chloride [extracellular] + 2 Na+ [extracellular] => beta-alanine [cytosol] + chloride [cytosol] + 2 Na+ [cytosol]. transport of beta-alanine and chloride (cytosol to extracellular), encoded by SLC6A6 or SLC6A14.
- beta-alanine [cytosol] <=> beta-alanine [mitochondria]. transport of beta-alanine (cytosol to mitochondria), no gene assigned. PMID 10721894, 11787643, 12269802, 12504794, 16955229, 17401668, 18599538, 3132542, 487087, 551321, 6418146, 7731061, 8010975, 8382624, 8654117, 8899554, 911815, 917262.
- ATP [cytosol] + 3 beta-alanine [cytosol] + H2O [cytosol] => ADP [cytosol] + 3 beta-alanine [extracellular] + H+ [cytosol] + Pi [cytosol]. transport of beta-alanine (cytosol to extracellular), encoded by SLC32A1.
- beta-alanine [extracellular] => beta-alanine [cytosol]. transport of beta-alanine (cytosol to extracellular), no gene assigned. PMID 10721894, 11787643, 12269802, 12504794, 16955229, 17401668, 18599538, 3132542, 487087, 551321, 6418146, 7731061, 8010975, 8382624, 8654117, 8899554, 911815, 917262.
- beta-alanine [extracellular] + H+ [extracellular] => beta-alanine [cytosol] + H+ [cytosol]. Transport of Beta Alanine by Pat1 in Renal And Intestinal Cells, encoded by SLC36A1. PMID 17123464, 18400692, 11390972, 15345686, 18195088.
- beta-alanine [extracellular] + 2 chloride [extracellular] + 3 Na+ [extracellular] => beta-alanine [cytosol] + 2 chloride [cytosol] + 3 Na+ [cytosol]. transport of beta-alanine and chloride (cytosol to extracellular), encoded by SLC6A12.
- chloride [extracellular] + choline [extracellular] + Na+ [extracellular] => chloride [cytosol] + choline [cytosol] + Na+ [cytosol]. transport of chloride and choline (cytosol to extracellular), encoded by SLC5A7.
- choline [cytosol] <=> choline [extracellular]. transport of choline (cytosol to extracellular), encoded by SLC44A1 or SLC22A2 or SLC44A2 or SLC44A5 or SLC44A3 or SLC22A1 or SLC22A5 or SLC44A4. PMID 16636297, 18632827, 8707261.
- choline [extracellular] + Na+ [extracellular] => choline [cytosol] + Na+ [cytosol]. transport of choline (cytosol to extracellular), encoded by SLC5A7.
- choline [cytosol] <=> choline [nucleus]. transport of choline (cytosol to nucleus), no gene assigned.
- choline [cytosol] <=> choline [Golgi apparatus]. transport of choline (cytosol to Golgi apparatus), no gene assigned.
- choline [cytosol] <=> choline [endoplasmic reticulum]. transport of choline (cytosol to endoplasmic reticulum), no gene assigned.
- choline [cytosol] <=> choline [mitochondria]. transport of choline (cytosol to mitochondria), no gene assigned.
- taurine [cytosol] <=> taurine [peroxisome]. transport of taurine (cytosol to peroxisome), encoded by SLC6A6.
- Na+ [cytosol] + taurine [cytosol] <=> Na+ [peroxisome] + taurine [peroxisome]. transport of taurine (cytosol to peroxisome), encoded by SLC6A6.
- taurine [cytosol] => taurine [extracellular]. Secretion of Taurine, no gene assigned. PMID 14992263.
- 2 Na+ [extracellular] + taurine [extracellular] => 2 Na+ [cytosol] + taurine [cytosol]. transport of taurine (cytosol to extracellular), encoded by SLC6A6.
- H+ [extracellular] + taurine [extracellular] => H+ [cytosol] + taurine [cytosol]. Transport of Taurine by Pat1, encoded by SLC36A1. PMID 19074966, 18195088, 18400692, 15345686, 17123464, 11416204.
- L-cysteate [cytosol] => L-cysteate [mitochondria]. Transport of L-Cysteate, Diffusion, no gene assigned.
- estrone 3-sulfate [extracellular] => estrone 3-sulfate [cytosol]. transport of estrone 3-sulfate (cytosol to extracellular), encoded by SLCO2B1. PMID 12883891, 12856180, 11023036, 1554704, 18021224, 4553030, 793184, 8725559, 8781017, 12739169.
- estrone 3-sulfate [extracellular] + 2 Na+ [extracellular] => estrone 3-sulfate [cytosol] + 2 Na+ [cytosol]. transport of estrone 3-sulfate (cytosol to extracellular), encoded by SLC10A1 or SLC10A2.
- ATP [cytosol] + estrone 3-sulfate [extracellular] + H2O [cytosol] => ADP [cytosol] + estrone 3-sulfate [cytosol] + H+ [cytosol] + Pi [cytosol]. Estrone-Sulphate Transport by ABCa8, encoded by ABCA8.
- estrone 3-sulfate [extracellular] + (S)-2-hydroxyglutarate [cytosol] => estrone 3-sulfate [cytosol] + (S)-2-hydroxyglutarate [extracellular]. transport of (S)-2-hydroxyglutarate and estrone 3-sulfate (cytosol to extracellular), encoded by SLC22A11. PMID 18365245.
- 3 Na+ [extracellular] + (S)-2-hydroxyglutarate [extracellular] => 3 Na+ [cytosol] + (S)-2-hydroxyglutarate [cytosol]. Transport of (S)-2-hydroxyglutarate, sodium symport (NaDC3), encoded by SLC13A3. PMID 18365245, 21264516.
- 2-aminoadipate 6-semialdehyde [cytosol] + L-2-aminoadipate [mitochondria] <=> 2-aminoadipate 6-semialdehyde [mitochondria] + L-2-aminoadipate [cytosol]. transport of 2-aminoadipate 6-semialdehyde (cytosol to mitochondria), no gene assigned.
- L-2-aminoadipate [extracellular] <=> L-2-aminoadipate [cytosol]. Transport of L-2-Aminoadipate, no gene assigned.
- acetate [cytosol] <=> acetate [Golgi apparatus]. transport of acetate (cytosol to Golgi apparatus), encoded by SLC16A13.
- acetate [peroxisome] <=> acetate [cytosol]. transport of acetate (cytosol to peroxisome), encoded by PXMP2. PMID 19352492. PXMP2 forms a non-selective pore in the peroxisomal membrane; Pxmp2-/- mice keep part of this permeability (PMID:19352492)
- 2-hydroxybutyrate [extracellular] + H+ [extracellular] => 2-hydroxybutyrate [cytosol] + H+ [cytosol]. transport of 2-hydroxybutyrate (cytosol to extracellular), encoded by SLC16A7 or SLC16A3 or SLC16A1.
- decanoic acid [extracellular] <=> decanoic acid [cytosol]. transport of decanoic acid (cytosol to extracellular), encoded by SLC27A6 or FABP3 or SLC27A1 or CD36 or SLC27A3 or FABP2 or FABP1 or FABP7 or FABP5 or SLC27A4 or FABP6 or FABP4 or FABP12 or FABP9. PMID 12856180, 12883891, 11023036, 1554704, 18021224, 4553030, 793184, 8725559, 8781017, 12739169.
- ATP [cytosol] + decanoic acid [cytosol] + H2O [cytosol] => ADP [cytosol] + decanoic acid [extracellular] + H+ [cytosol] + Pi [cytosol]. ATP-Binding Cassette (ABC) Tcdb:3.A.1.211.1 (EC 1.3.1.27), encoded by ABCA1. PMID 16858612.
- heptylic acid [extracellular] <=> heptylic acid [cytosol]. transport of heptylic acid (cytosol to extracellular), encoded by SLC27A6 or FABP3 or SLC27A1 or CD36 or SLC27A3 or FABP2 or FABP1 or FABP7 or FABP5 or SLC27A4 or FABP6 or FABP4 or FABP12 or FABP9.
- hexanoic acid [extracellular] <=> hexanoic acid [cytosol]. transport of hexanoic acid (cytosol to extracellular), encoded by SLC27A6 or FABP3 or SLC27A1 or CD36 or SLC27A3 or FABP2 or FABP1 or FABP7 or FABP5 or SLC27A4 or FABP6 or FABP4 or FABP12 or FABP9.
- hexanoic acid [mitochondria] <=> hexanoic acid [cytosol]. Transport of Hexanoate (N-C6:0), Mitochondrial, no gene assigned.
- hexanoic acid [peroxisome] <=> hexanoic acid [cytosol]. Transport of Hexanoate (N-C6:0), Peroxisome, no gene assigned.
- nonanoic acid [extracellular] <=> nonanoic acid [cytosol]. transport of nonanoic acid (cytosol to extracellular), encoded by SLC27A6 or FABP3 or SLC27A1 or CD36 or SLC27A3 or FABP2 or FABP1 or FABP7 or FABP5 or SLC27A4 or FABP6 or FABP4 or FABP12 or FABP9.
- octanoic acid [extracellular] <=> octanoic acid [cytosol]. transport of octanoic acid (cytosol to extracellular), encoded by SLC27A6 or FABP3 or SLC27A1 or CD36 or SLC27A3 or FABP2 or FABP1 or FABP7 or FABP5 or SLC27A4 or FABP6 or FABP4 or FABP12 or FABP9.
- undecylic acid [extracellular] <=> undecylic acid [cytosol]. transport of undecylic acid (cytosol to extracellular), encoded by SLC27A6 or FABP3 or SLC27A1 or CD36 or SLC27A3 or FABP2 or FABP1 or FABP7 or FABP5 or SLC27A4 or FABP6 or FABP4 or FABP12 or FABP9.
- valeric acid [extracellular] <=> valeric acid [cytosol]. transport of valeric acid (cytosol to extracellular), encoded by FABP3 or SLC27A1 or CD36 or SLC27A3 or FABP2 or FABP1 or FABP7 or FABP5 or SLC27A4 or FABP6 or FABP4 or FABP12 or FABP9.
- cholesterol-ester pool [extracellular] => cholesterol-ester pool [lysosome]. transport of cholesterol-ester pool (extracellular to lysosome), encoded by SCARB1.
- cholesterol-ester pool [lysosome] => cholesterol-ester pool [endoplasmic reticulum]. transport of cholesterol-ester pool (lysosome to endoplasmic reticulum), no gene assigned.
- cholesterol-ester pool [cytosol] <=> cholesterol-ester pool [endoplasmic reticulum]. transport of cholesterol-ester pool (cytosol to endoplasmic reticulum), no gene assigned.
- 10-formyl-THF [cytosol] <=> 10-formyl-THF [mitochondria]. 10-Formyltetrahydrofolate Mitochondrial Transport via Diffusion, no gene assigned. PMID 11375437.
- provitamin D3 [endoplasmic reticulum] <=> provitamin D3 [cytosol]. Cholesterol Precursor Intracellular Transport, no gene assigned.
- ATP [cytosol] + H2O [cytosol] + provitamin D3 [cytosol] => ADP [cytosol] + H+ [cytosol] + Pi [cytosol] + provitamin D3 [extracellular]. Transport of Cholesta-5, 7-Dien-3Beta-Ol, Active Transport (EC 3.1.1.4), no gene assigned.
- provitamin D3 [cytosol] <=> provitamin D3 [extracellular]. Transport of Cholesta-5, 7-Dien-3Beta-Ol, Diffusion (EC 3.1.1.4), no gene assigned.
- acetyl-CoA [cytosol] <=> acetyl-CoA [endoplasmic reticulum]. acetyl-CoA transport, encoded by SLC33A1.
- (7Z,10Z,13Z,16Z)-docosatetraenoyl-CoA [cytosol] <=> (7Z,10Z,13Z,16Z)-docosatetraenoyl-CoA [peroxisome]. Fatty Acid Intracellular Transport, no gene assigned.
- 3 ATP [cytosol] + 7 H+ [cytosol] + 3 H2O [cytosol] => 3 ADP [cytosol] + 10 H+ [lysosome] + 3 Pi [cytosol]. V-Type ATPase, H+ Transporting, Lysosomal (EC 7.1.2.2), encoded by ((ATP6AP1 and ATP6V0A4 and ATP6V0E1 and ATP6V0B and ATP6V0D2 and ATP6V0C) or (ATP6AP1 and ATP6V0E1 and ATP6V0B and ATP6V0D2 and ATP6V0A2 and ATP6V0C) or (ATP6AP1 and ATP6V0A4 and ATP6V0E1 and ATP6V0B and ATP6V0D1 and ATP6V0C) or (ATP6V0A1 and ATP6AP1 and ATP6V0E1 and ATP6V0B and ATP6V0D2 and ATP6V0C) or (ATP6V0A1 and ATP6AP1 and ATP6V0E1 and ATP6V0B and ATP6V0D1 and ATP6V0C) or (ATP6AP1 and TCIRG1 and ATP6V0E1 and ATP6V0B and ATP6V0D1 and ATP6V0C) or (ATP6AP1 and ATP6V0E1 and ATP6V0B and ATP6V0D1 and ATP6V0A2 and ATP6V0C) or (ATP6AP1 and TCIRG1 and ATP6V0E1 and ATP6V0B and ATP6V0D2 and ATP6V0C)) and ((ATP6V1H and ATP6V1D and ATP6V1A and ATP6V1F and ATP6V1G1 and ATP6V1B2 and ATP6V1C1 and ATP6V1E2) or (ATP6V1H and ATP6V1D and ATP6V1A and ATP6V1B1 and ATP6V1F and ATP6V1G1 and ATP6V1C1 and ATP6V1E2) or (ATP6V1H and ATP6V1D and ATP6V1A and ATP6V1F and ATP6V1G1 and ATP6V1C2 and ATP6V1B2 and ATP6V1E2) or (ATP6V1H and ATP6V1D and ATP6V1A and ATP6V1F and ATP6V1E1 and ATP6V1G1 and ATP6V1B2 and ATP6V1C1) or (ATP6V1H and ATP6V1D and ATP6V1A and ATP6V1B1 and ATP6V1F and ATP6V1E1 and ATP6V1G1 and ATP6V1C1) or (ATP6V1H and ATP6V1D and ATP6V1A and ATP6V1F and ATP6V1B2 and ATP6V1C1 and ATP6V1G2 and ATP6V1E2) or (ATP6V1H and ATP6V1D and ATP6V1A and ATP6V1F and ATP6V1C2 and ATP6V1B2 and ATP6V1G2 and ATP6V1E2) or (ATP6V1H and ATP6V1D and ATP6V1A and ATP6V1F and ATP6V1E1 and ATP6V1B2 and ATP6V1C1 and ATP6V1G2) or (ATP6V1H and ATP6V1D and ATP6V1A and ATP6V1B1 and ATP6V1F and ATP6V1E1 and ATP6V1G3 and ATP6V1C1) or (ATP6V1H and ATP6V1D and ATP6V1A and ATP6V1F and ATP6V1C2 and ATP6V1B2 and ATP6V1G3 and ATP6V1E2) or (ATP6V1H and ATP6V1D and ATP6V1A and ATP6V1B1 and ATP6V1F and ATP6V1E1 and ATP6V1C2 and ATP6V1G2) or (ATP6V1H and ATP6V1D and ATP6V1A and ATP6V1B1 and ATP6V1F and ATP6V1C2 and ATP6V1G2 and ATP6V1E2) or (ATP6V1H and ATP6V1D and ATP6V1A and ATP6V1B1 and ATP6V1F and ATP6V1E1 and ATP6V1C1 and ATP6V1G2) or (ATP6V1H and ATP6V1D and ATP6V1A and ATP6V1F and ATP6V1B2 and ATP6V1G3 and ATP6V1C1 and ATP6V1E2) or (ATP6V1H and ATP6V1D and ATP6V1A and ATP6V1F and ATP6V1E1 and ATP6V1B2 and ATP6V1G3 and ATP6V1C1) or (ATP6V1H and ATP6V1D and ATP6V1A and ATP6V1B1 and ATP6V1F and ATP6V1C1 and ATP6V1G2 and ATP6V1E2) or (ATP6V1H and ATP6V1D and ATP6V1A and ATP6V1B1 and ATP6V1F and ATP6V1G3 and ATP6V1C1 and ATP6V1E2) or (ATP6V1H and ATP6V1D and ATP6V1A and ATP6V1F and ATP6V1E1 and ATP6V1C2 and ATP6V1B2 and ATP6V1G3) or (ATP6V1H and ATP6V1D and ATP6V1A and ATP6V1F and ATP6V1E1 and ATP6V1C2 and ATP6V1B2 and ATP6V1G2) or (ATP6V1H and ATP6V1D and ATP6V1A and ATP6V1B1 and ATP6V1F and ATP6V1E1 and ATP6V1C2 and ATP6V1G3) or (ATP6V1H and ATP6V1D and ATP6V1A and ATP6V1B1 and ATP6V1F and ATP6V1C2 and ATP6V1G3 and ATP6V1E2) or (ATP6V1H and ATP6V1D and ATP6V1A and ATP6V1B1 and ATP6V1F and ATP6V1G1 and ATP6V1C2 and ATP6V1E2) or (ATP6V1H and ATP6V1D and ATP6V1A and ATP6V1B1 and ATP6V1F and ATP6V1E1 and ATP6V1G1 and ATP6V1C2) or (ATP6V1H and ATP6V1D and ATP6V1A and ATP6V1F and ATP6V1E1 and ATP6V1G1 and ATP6V1C2 and ATP6V1B2)). PMID 10224039, 12628346, 33065002.
- Beta-Tocopherol [extracellular] => Beta-Tocopherol [cytosol]. Beta-Tocopherol (Vit. E) Transport, no gene assigned.
- benzoate [extracellular] <=> benzoate [cytosol]. Benzoate Transport (Diffusion) (EC 3.5.1.6), no gene assigned.
- benzoate [cytosol] <=> benzoate [endoplasmic reticulum]. Benzene Transporter, Endoplasmic Reticulum, no gene assigned.
- benzoate [cytosol] <=> benzoate [mitochondria]. Intracellular Transport of Benzoate, no gene assigned.
- CDP-diacylglycerol-LD-PI pool [cytosol] <=> CDP-diacylglycerol-LD-PI pool [mitochondria]. Intracellular Transport (EC 1.1.1.197), no gene assigned.
- (7Z,10Z,13Z,16Z,19Z)-docosapentaenoyl-CoA [cytosol] <=> (7Z,10Z,13Z,16Z,19Z)-docosapentaenoyl-CoA [peroxisome]. Fatty Acid Intracellular Transport, no gene assigned.
- CO2 [nucleus] <=> CO2 [cytosol]. CO2 Nuclear Transport via Diffusion, no gene assigned.
- ceramide-1P pool [cytosol] <=> ceramide-1P pool [extracellular]. Crmp Hs Transport (EC 2.7.7.15), no gene assigned. PMID 15585321.
- 4,8-dimethylnonanoylcarnitine [peroxisome] <=> 4,8-dimethylnonanoylcarnitine [mitochondria]. Carnitine Transport Peroxisome to Mitochondria, no gene assigned. PMID 12814641, 15464416.
- 1,2-diacylglycerol-LD-TAG pool [endoplasmic reticulum] => 1,2-diacylglycerol-LD-TAG pool [cytosol]. Transport of Diacylglycerol, Endoplasmatic Reticulum (EC 3.5.4.4), no gene assigned.
- 1,2-diacylglycerol-LD-TAG pool [extracellular] <=> 1,2-diacylglycerol-LD-TAG pool [cytosol]. Diacylglycerol Transport (EC 2.7.1.107), no gene assigned.
- 1,2-diacylglycerol-LD-TAG pool [nucleus] <=> 1,2-diacylglycerol-LD-TAG pool [cytosol]. transport of 1,2-diacylglycerol-LD-TAG pool (cytosol to nucleus), no gene assigned. PMID 29937227, 32530796. Lipid with no transporter: the outer nuclear membrane is continuous with the ER and joins the inner nuclear membrane at the nuclear pores, so the lipid reaches the nuclear envelope and inner nuclear membrane by lateral diffusion in this continuous membrane (PMID:29937227, PMID:32530796).
- pentanoyl-CoA [cytosol] <=> pentanoyl-CoA [mitochondria]. transport of pentanoyl-CoA (cytosol to mitochondria), no gene assigned.
- heptanoyl-CoA [cytosol] <=> heptanoyl-CoA [mitochondria]. transport of heptanoyl-CoA (cytosol to mitochondria), no gene assigned.
- octanoyl-CoA [cytosol] <=> octanoyl-CoA [mitochondria]. transport of octanoyl-CoA (cytosol to mitochondria), no gene assigned.
- nonanoyl-CoA [cytosol] <=> nonanoyl-CoA [mitochondria]. transport of nonanoyl-CoA (cytosol to mitochondria), no gene assigned.
- decanoyl-CoA [cytosol] <=> decanoyl-CoA [mitochondria]. transport of decanoyl-CoA (cytosol to mitochondria), no gene assigned.
- undecanoyl-CoA [cytosol] <=> undecanoyl-CoA [mitochondria]. transport of undecanoyl-CoA (cytosol to mitochondria), no gene assigned.
- dihydrofolate [cytosol] <=> dihydrofolate [mitochondria]. Dihydrofolate Reversible Mitochondrial Transport (EC 2.8.2.2), no gene assigned. PMID 11375437.
- (3R)-phytanic acid [extracellular] <=> (3R)-phytanic acid [cytosol]. transport of (3R)-phytanic acid (cytosol to extracellular) (EC 1.14.99.1), no gene assigned.
- (3R)-phytanic acid [cytosol] => (3R)-phytanic acid [peroxisome]. transport of (3R)-phytanic acid (cytosol to peroxisome), no gene assigned.
- ATP [cytosol] + 2 H2O [cytosol] + (3R)-phytanoyl-CoA [cytosol] <=> ADP [cytosol] + CoA [cytosol] + 2 H+ [cytosol] + (3R)-phytanic acid [peroxisome] + Pi [cytosol]. ATP binding cassette subfamily D ((3R)-phytanoyl-CoA), encoded by ABCD3. PMID 24333844, 33500543.
- PI pool [cytosol] <=> PI pool [endoplasmic reticulum]. transport of PI pool (cytosol to endoplasmic reticulum), no gene assigned.
- ATP [cytosol] + bile-PC pool [cytosol] + H2O [cytosol] => ADP [cytosol] + bile-PC pool [extracellular] + H+ [cytosol] + Pi [cytosol]. transport of bile-PC pool (cytosol to extracellular), encoded by ABCB4. PMID 12663868, 16622704, 17404808.
- acyl-CoA pool [cytosol] => acyl-CoA pool [mitochondria]. transport of acyl-CoA pool (cytosol to mitochondria), no gene assigned. PMID 1550861.
- CL pool [cytosol] <=> CL pool [mitochondria]. transport of CL pool (cytosol to mitochondria), no gene assigned.
- CDP-diacylglycerol-LD-PI pool [lysosome] => CDP-diacylglycerol-LD-PI pool [endoplasmic reticulum]. transport of CDP-diacylglycerol-LD-PI pool (lysosome to endoplasmic reticulum), no gene assigned.
- CDP-ethanolamine [cytosol] <=> CDP-ethanolamine [Golgi apparatus]. transport of CDP-ethanolamine (cytosol to Golgi apparatus), no gene assigned.
- TAG-LD pool [cytosol] <=> TAG-LD pool [endoplasmic reticulum]. transport of TAG-LD pool (cytosol to endoplasmic reticulum), encoded by DAGLA or DAGLB. PMID 10856719.
- GO3P [peroxisome] => GO3P [cytosol]. transport of GO3P (cytosol to peroxisome), no gene assigned. PMID 11275267.
- CMP [cytosol] <=> CMP [Golgi apparatus]. transport of CMP (cytosol to Golgi apparatus), no gene assigned.
- ceramide pool [cytosol] <=> ceramide pool [endoplasmic reticulum]. transport of ceramide pool (cytosol to endoplasmic reticulum), encoded by CERT1 or VAPB or CSNK1G2 or PPM1L or PRKD1. PMID 10856719.
- ceramide pool [cytosol] => ceramide pool [Golgi apparatus]. transport of ceramide pool (cytosol to Golgi apparatus), encoded by CERT1.
- CoA [cytosol] <=> CoA [Golgi apparatus]. transport of CoA (cytosol to Golgi apparatus), no gene assigned.
- glucosylceramide pool [cytosol] => glucosylceramide pool [endoplasmic reticulum]. transport of glucosylceramide pool (cytosol to endoplasmic reticulum), encoded by CERT1. PMID 10856719.
- glucosylceramide pool [cytosol] <=> glucosylceramide pool [lysosome]. transport of glucosylceramide pool (cytosol to lysosome), no gene assigned.
- glucosylceramide pool [cytosol] <=> glucosylceramide pool [extracellular]. transport of glucosylceramide pool (cytosol to extracellular), encoded by GLTP.
- ATP [Golgi apparatus] + glucosylceramide pool [extracellular] + H2O [Golgi apparatus] => ADP [Golgi apparatus] + glucosylceramide pool [Golgi apparatus] + H+ [Golgi apparatus] + Pi [Golgi apparatus]. Endocytosis of Glucosylceramide, no gene assigned.
- glucosylceramide pool [cytosol] <=> glucosylceramide pool [Golgi apparatus]. transport of glucosylceramide pool (cytosol to Golgi apparatus), encoded by CERT1.
- glucosylceramide pool [Golgi apparatus] => glucosylceramide pool [extracellular]. Vesicle Transport of Glucosylceramide from Golgi to Extracellular, no gene assigned.
- ATP [lysosome] + glucosylceramide pool [extracellular] + H2O [lysosome] => ADP [lysosome] + glucosylceramide pool [lysosome] + H+ [lysosome] + Pi [lysosome]. Endocytosis of Glucosylceramide, no gene assigned.
- SM pool [cytosol] <=> SM pool [endoplasmic reticulum]. transport of SM pool (cytosol to endoplasmic reticulum), no gene assigned.
- sphingosine-1-phosphate [cytosol] <=> sphingosine-1-phosphate [extracellular]. transport of sphingosine-1-phosphate (cytosol to extracellular), no gene assigned.
- D-galactosyl-N-acylsphingosine [cytosol] <=> D-galactosyl-N-acylsphingosine [lysosome]. transport of D-galactosyl-N-acylsphingosine (cytosol to lysosome), no gene assigned.
- SM pool [cytosol] <=> SM pool [lysosome]. transport of SM pool (cytosol to lysosome), no gene assigned.
- SM pool [lysosome] => SM pool [endoplasmic reticulum]. transport of SM pool (lysosome to endoplasmic reticulum), no gene assigned.
- sphingosine [cytosol] <=> sphingosine [lysosome]. transport of sphingosine (cytosol to lysosome), no gene assigned.
- globotriaosylceramide [cytosol] <=> globotriaosylceramide [lysosome]. transport of globotriaosylceramide (cytosol to lysosome), no gene assigned.
- GM1 [cytosol] <=> GM1 [lysosome]. transport of GM1 (cytosol to lysosome), no gene assigned.
- psychosine [cytosol] <=> psychosine [lysosome]. transport of psychosine (cytosol to lysosome), no gene assigned.
- PAPS [cytosol] <=> PAPS [lysosome]. transport of PAPS (cytosol to lysosome), no gene assigned.
- 5(S)-HPETE [cytosol] <=> 5(S)-HPETE [mitochondria]. transport of 5(S)-HPETE (cytosol to mitochondria), no gene assigned.
- 5(S)-HETE [cytosol] => 5(S)-HETE [endoplasmic reticulum]. transport of 5(S)-HETE (cytosol to endoplasmic reticulum), no gene assigned.
- GSH [cytosol] <=> GSH [endoplasmic reticulum]. transport of GSH (cytosol to endoplasmic reticulum), no gene assigned.
- farnesyl-PP [peroxisome] <=> farnesyl-PP [cytosol]. Lipid, Flip-Flop Intracellular Transport (EC 6.3.2.17), no gene assigned. PMID 12840657.
- farnesyl-PP [cytosol] <=> farnesyl-PP [endoplasmic reticulum]. Transport of Farnesyl Diphosphate into the Endoplasmic Reticulum, no gene assigned. required for cholesterol synthesis in E.R.
- farnesyl-PP [peroxisome] <=> farnesyl-PP [endoplasmic reticulum]. Lipid, Flip-Flop Intracellular Transport (EC 6.3.2.17), no gene assigned. PMID 12121718, 12840657, 14713247.
- Ley Glycolipid [extracellular] <=> Ley Glycolipid [cytosol]. Blood Group Intracellular Transport, no gene assigned.
- Ley Glycolipid [Golgi apparatus] <=> Ley Glycolipid [cytosol]. Blood Group Intracellular Transport, no gene assigned.
- acetyl-CoA [cytosol] <=> acetyl-CoA [nucleus]. transport of acetyl-CoA (cytosol to nucleus), no gene assigned.
- H+ [cytosol] <=> H+ [nucleus]. transport of H+ (cytosol to nucleus), no gene assigned.
- 20-COOH-LTB4 [cytosol] <=> 20-COOH-LTB4 [peroxisome]. transport of 20-COOH-LTB4 (cytosol to peroxisome), no gene assigned.
- 5-oxo-6-trans-LTB4 [cytosol] <=> 5-oxo-6-trans-LTB4 [endoplasmic reticulum]. transport of 5-oxo-6-trans-LTB4 (cytosol to endoplasmic reticulum), no gene assigned.
- 5-oxo-6-trans-LTB4 [cytosol] <=> 5-oxo-6-trans-LTB4 [peroxisome]. transport of 5-oxo-6-trans-LTB4 (cytosol to peroxisome), no gene assigned.
- 5-oxo-6-trans-LTB4 [cytosol] <=> 5-oxo-6-trans-LTB4 [mitochondria]. transport of 5-oxo-6-trans-LTB4 (cytosol to mitochondria), no gene assigned.
- 3-oxo-10(R)-hydroxy-octadeca-(6E,8E,12Z)-trienoate [cytosol] <=> 3-oxo-10(R)-hydroxy-octadeca-(6E,8E,12Z)-trienoate [peroxisome]. transport of 3-oxo-10(R)-hydroxy-octadeca... (cytosol to peroxisome), no gene assigned.
- 3-oxo-10(R)-hydroxy-octadeca-(6E,8E,12Z)-trienoate [cytosol] <=> 3-oxo-10(R)-hydroxy-octadeca-(6E,8E,12Z)-trienoate [mitochondria]. transport of 3-oxo-10(R)-hydroxy-octadeca... (cytosol to mitochondria), no gene assigned.
- 5-oxo-(6E)-12-epi-LTB4 [cytosol] <=> 5-oxo-(6E)-12-epi-LTB4 [mitochondria]. transport of 5-oxo-(6E)-12-epi-LTB4 (cytosol to mitochondria), no gene assigned.
- 5-oxo-(6E)-12-epi-LTB4 [cytosol] <=> 5-oxo-(6E)-12-epi-LTB4 [peroxisome]. transport of 5-oxo-(6E)-12-epi-LTB4 (cytosol to peroxisome), no gene assigned.
- 5-oxo-(6E)-12-epi-LTB4 [cytosol] <=> 5-oxo-(6E)-12-epi-LTB4 [endoplasmic reticulum]. transport of 5-oxo-(6E)-12-epi-LTB4 (cytosol to endoplasmic reticulum), no gene assigned.
- 3-oxo-10(S)-hydroxy-octadeca-(6E,8E,12Z)-trienoate [cytosol] <=> 3-oxo-10(S)-hydroxy-octadeca-(6E,8E,12Z)-trienoate [peroxisome]. transport of 3-oxo-10(S)-hydroxy-octadeca... (cytosol to peroxisome), no gene assigned.
- 3-oxo-10(S)-hydroxy-octadeca-(6E,8E,12Z)-trienoate [cytosol] <=> 3-oxo-10(S)-hydroxy-octadeca-(6E,8E,12Z)-trienoate [mitochondria]. transport of 3-oxo-10(S)-hydroxy-octadeca... (cytosol to mitochondria), no gene assigned.
- 10,11-dihydro-20-trihydroxy-LTB4 [endoplasmic reticulum] => 10,11-dihydro-20-trihydroxy-LTB4 [cytosol]. transport of 10,11-dihydro-20-trihydroxy-LTB4 (cytosol to endoplasmic reticulum), no gene assigned.
- 20-COOH-10,11-dihydro-LTB4 [cytosol] <=> 20-COOH-10,11-dihydro-LTB4 [peroxisome]. transport of 20-COOH-10,11-dihydro-LTB4 (cytosol to peroxisome), no gene assigned.
- 20-COOH-10,11-dihydro-LTB4 [cytosol] <=> 20-COOH-10,11-dihydro-LTB4 [mitochondria]. transport of 20-COOH-10,11-dihydro-LTB4 (cytosol to mitochondria), no gene assigned.